Model Exported from COBRA Toolbox (emilpaulitz/PCM): genome-scale metabolic model of an organism or community that the file does not name
File N13.pcm.v2.xml in the GitHub repository emilpaulitz/PCM.

The model has 1411 reactions, 966 metabolites and 545 genes. Metabolites by compartment: chloroplast 651, cytosol 105, chloroplastMembrane 101, plastoglobuli 96, outerChloroplastEnvelopeMembrane 12, thylakoidLumen 1.

Subsystems (reactions, genes):
- SLIME pseudo reaction: 210, 0
- lipid remodeling, cold stress: 154, 2
- transport: 113, 9
- export: 80, 0
- Reactions with no subsystem: 68, 49
- Nucleotide metabolism: 45, 13
- fatty acid synthesis: 42, 21
- import: 38, 0
- 2-Oxocarboxylic acid metabolism: 37, 26
- Carotenoid metabolism: 37, 12
- Purine metabolism: 32, 25
- Pyrimidine metabolism: 31, 9
- porphyrin and chlorophyll metabolism: 29, 28
- exchange: 26, 0
- galactolipid synthesis, prokaryotic pathway: 25, 4
- Starch and sucrose metabolism: 24, 24
- Cysteine and methionine metabolism: 24, 15
- Glycine, serine and threonine metabolism: 22, 21
- Arginine and proline metabolism: 21, 23
- Aminoacyl-tRNA biosynthesis: 21, 15
- Alanine, aspartate and glutamate metabolism: 20, 17
- Valine, leucine and isoleucine biosynthesis: 20, 14
- terpenoid backbone biosynthesis: 20, 18
- Calvin-Benson cycle: 18, 24
- Ubiquinone and other terpenoid-quinone biosynthesis: 18, 11
- Phenylalanine, tyrosine and tryptophan biosynthesis: 16, 19
- Thiamine metabolism: 16, 5
- pseudo reaction: 15, 0
- Pyruvate metabolism: 15, 7
- Selenocompound metabolism: 15, 10
- Glycolysis / Gluconeogenesis: 13, 12
- Riboflavin metabolism: 12, 5
- Nicotinate and nicotinamide metabolism: 12, 2
- MetaCyc:gluconeogenesis I: 11, 14
- MetaCyc:glycolysis I (from glucose 6-phosphate): 11, 18
- MetaCyc:Calvin-Benson-Bassham cycle: 11, 19
- galactolipid synthesis, eukaryotic pathway: 11, 3
- Phylloquinone biosynthesis: 11, 2
- MetaCyc:glycolysis II (from fructose 6-phosphate): 10, 17
- MetaCyc:L-arginine biosynthesis II (acetyl cycle): 10, 13
- MetaCyc:glycolysis IV: 9, 16
- Fructose and mannose metabolism: 9, 5
- MetaCyc:methylerythritol phosphate pathway II: 9, 8
- Vitamin B6 metabolism: 9, 3
- Glyoxylate and dicarboxylate metabolism: 8, 5
- Nitrogen metabolism: 8, 8
- Water-water cycle: 8, 56
- Glutathione metabolism: 8, 7
- Lysine biosynthesis: 8, 7
- MetaCyc:Rubisco shunt: 8, 15
- Pentose phosphate pathway: 8, 4
- Oxidative phosphate pentose cycle: 8, 10
- Histidine metabolism: 8, 8
- MetaCyc:L-histidine biosynthesis: 8, 8
- MetaCyc:vitamin E biosynthesis (tocopherols): 8, 5
- Strigol biosynthesis: 8, 4
- Lightreactions: 7, 88
- MetaCyc:TCA cycle variation V (plant): 7, 2
- photorespiration: 7, 8
- MetaCyc:L-lysine biosynthesis VI: 7, 8
- MetaCyc:sucrose biosynthesis I (from photosynthesis): 7, 9
- Sulfur metabolism: 7, 5
- Galactose metabolism: 7, 1
- Pantothenate and CoA biosynthesis: 7, 6
- Shikimate Pathway: 7, 8
- IMP synthesis: 7, 6
- MetaCyc:pyridoxal 5'-phosphate salvage II (plants): 7, 2
- MetaCyc:2-carboxy-1,4-naphthoquinol biosynthesis: 7, 4
- MetaCyc:serotonin and melatonin biosynthesis II: 7, 2
- MetaCyc:NAD de novo biosynthesis I: 6, 2
- MetaCyc:L-tryptophan biosynthesis: 6, 10
- MetaCyc:L-leucine biosynthesis: 6, 7
- MetaCyc:methylerythritol phosphate pathway I: 6, 7
- MetaCyc:sucrose biosynthesis II: 6, 3
- starch degradation: 6, 9
- terpenoid backbone biosynthesis, MEP/DOXP pathway: 6, 4
- THF biosynthesis: 6, 5
- cytokinin biosynthesis: 6, 1
- MetaCyc:pyridoxal 5'-phosphate salvage I: 6, 2
- MetaCyc:1,4-dihydroxy-2-naphthoate biosynthesis II (plants): 6, 3
- MetaCyc:vitamin E biosynthesis (tocotrienols): 6, 3
- Diterpenoid biosynthesis: 6, 2
- MetaCyc:L-valine biosynthesis: 5, 4
- MetaCyc:L-citrulline biosynthesis: 5, 6
- MetaCyc:TCA cycle II (plants and fungi): 5, 2
- MetaCyc:flavin biosynthesis I (bacteria and plants): 5, 4
- MetaCyc:urea cycle: 5, 6
- MetaCyc:inosine-5'-phosphate biosynthesis II: 5, 5
- MetaCyc:chorismate biosynthesis from 3-dehydroquinate: 5, 4
- MetaCyc:L-ornithine biosynthesis I: 5, 6
- ABA precursors: 5, 3
- MetaCyc:D-galactose degradation I (Leloir pathway): 5, 2
- starch synthesis: 5, 9
- MetaCyc:stachyose degradation: 5, 2
- diacylglycerol synthesis, chloroplast: 5, 1
- glycerolipid metabolism: 5, 2
- MetaCyc:NAD salvage (plants): 5, 1
- Plastoquinone biosynthesis: 5, 10
- MetaCyc:pyrimidine deoxyribonucleotides de novo biosynthesis I: 5, 3
- MetaCyc:pyrimidine deoxyribonucleotides de novo biosynthesis II: 5, 3
- Porphyrin metabolism: 5, 5
- chlorophyll degradation: 5, 3
- MetaCyc:pyrimidine ribonucleotides interconversion: 4, 2
- MetaCyc:guanosine ribonucleotides de novo biosynthesis: 4, 2
- MetaCyc:L-tyrosine biosynthesis II: 4, 4
- glycerophospholipid metabolism: 4, 0
- Inositol phosphate metabolism: 4, 3
- MetaCyc:5-aminoimidazole ribonucleotide biosynthesis I: 4, 5
- MetaCyc:L-arginine biosynthesis I (via L-ornithine): 4, 5
- MetaCyc:photorespiration I: 4, 6
- MetaCyc:photorespiration III: 4, 6
- MetaCyc:L-phenylalanine biosynthesis II: 4, 7
- MetaCyc:tetrapyrrole biosynthesis I (from glutamate): 4, 5
- MetaCyc:GDP-mannose biosynthesis: 4, 1
- MetaCyc:starch biosynthesis: 4, 7
- MetaCyc:sucrose degradation II (sucrose synthase): 4, 3
- MetaCyc:3,8-divinyl-chlorophyllide a biosynthesis I (aerobic, light-dependent): 4, 6
- MetaCyc:heme b biosynthesis I (aerobic): 4, 7
- MetaCyc:L-methionine biosynthesis II: 4, 2
- MetaCyc:NAD(P)/NADPH interconversion: 4, 1
- phosphatidylglycerol synthesis, chloroplast: 4, 6
- Butanoate metabolism: 4, 0
- C5-Branched dibasic acid metabolism: 4, 3
- MetaCyc:thiamine diphosphate biosynthesis IV (eukaryotes): 4, 1
- MetaCyc:NAD salvage pathway V (PNC V cycle): 4, 0
- MetaCyc:Inorganic Nitrogen Assimilation: 3, 4
- MetaCyc:nitrogen remobilization from senescing leaves: 3, 4
- MetaCyc:adenosine ribonucleotides de novo biosynthesis: 3, 4
- MetaCyc:reactive oxygen species degradation: 3, 2
- MetaCyc:glyoxylate cycle: 3, 2
- MetaCyc:L-serine biosynthesis I: 3, 6
- MetaCyc:gamma-glutamyl cycle (plant pathway): 3, 4
- MetaCyc:pentose phosphate pathway (non-oxidative branch) I: 3, 4
- Glucosinolate biosynthesis: 3, 1
- Valine, leucine and isoleucine degradation: 3, 1
- MetaCyc:ornithine-citrulline shuttle: 3, 4
- MetaCyc:L-isoleucine biosynthesis I (from threonine): 3, 3
- MetaCyc:L-Ndelta-acetylornithine biosynthesis: 3, 1
- MetaCyc:L-arginine degradation VI (arginase 2 pathway): 3, 1
- MetaCyc:S-adenosyl-L-methionine salvage II: 3, 1
- MetaCyc:UDP-alpha-D-glucose biosynthesis: 3, 2
- MetaCyc:glucose and glucose-1-phosphate degradation: 3, 1
- MetaCyc:assimilatory sulfate reduction II: 3, 7
- sulfur assimilation: 3, 7
- MetaCyc:assimilatory sulfate reduction IV: 3, 7
- MetaCyc:D-galactose detoxification: 3, 1
- lysine synthesis: 3, 4
- sulfolipid synthesis, prokaryotic pathway: 3, 4
- MetaCyc:jasmonic acid biosynthesis: 3, 7
- oxylipin metabolism: 3, 7
- Redox cofactors: 3, 2
- MetaCyc:trans-zeatin biosynthesis: 3, 1
- MetaCyc:pyrimidine ribonucleosides salvage I: 3, 2
- MetaCyc:pyrimidine deoxyribonucleotide phosphorylation: 3, 3
- MetaCyc:phytyl diphosphate biosynthesis: 3, 10
- MetaCyc:phylloquinol biosynthesis: 3, 3
- Biosynthesis of various nucleotide sugars: 3, 1
- MetaCyc:thiazole component of thiamine diphosphate biosynthesis III: 3, 1
- MetaCyc:uracil degradation I (reductive): 3, 1
- Cyanoamino acid metabolism: 3, 0
- MetaCyc:L-glutamate degradation IV: 3, 0
- HCN detoxification: 3, 0
- MetaCyc:5-deoxystrigol biosynthesis: 3, 3
- 5'-Deoxyadenosine salvage: 3, 1
- MetaCyc:ammonia assimilation cycle II: 2, 4
- MetaCyc:glutamate-glutamine shuttle: 2, 4
- MetaCyc:ammonia assimilation cycle I: 2, 2
- MetaCyc:glutathione-peroxide redox reactions: 2, 2
- MetaCyc:UTP and CTP de novo biosynthesis: 2, 2
- MetaCyc:superoxide radicals degradation: 2, 1
- MetaCyc:malate-oxaloacetate shuttle II: 2, 2
- MetaCyc:L-homoserine biosynthesis: 2, 3
- MetaCyc:CMP phosphorylation: 2, 1
- MetaCyc:pentose phosphate pathway (oxidative branch) I: 2, 5
- MetaCyc:glutathione biosynthesis: 2, 2
- MetaCyc:purine deoxyribonucleosides salvage: 2, 4
- MetaCyc:L-citrulline degradation: 2, 3
- MetaCyc:L-threonine biosynthesis: 2, 3
- MetaCyc:3-dehydroquinate biosynthesis I: 2, 4
- MetaCyc:L-proline biosynthesis III (from L-ornithine): 2, 0
- MetaCyc:seleno-amino acid biosynthesis (plants): 2, 2
- MetaCyc:beta-carotene biosynthesis: 2, 0
- MetaCyc:violaxanthin, antheraxanthin and zeaxanthin interconversion: 2, 1
- MetaCyc:neoxanthin biosynthesis: 2, 2
- MetaCyc:zeaxanthin biosynthesis: 2, 2
- MetaCyc:GDP-alpha-D-glucose biosynthesis: 2, 1
- MetaCyc:dTDP-beta-L-rhamnose biosynthesis: 2, 1
- MetaCyc:sulfate activation for sulfonation: 2, 6
- pyrophosphate recycling: 2, 2
- NAD synthesis: 2, 1
- pyruvate decarboxylation: 2, 5
- lysophosphatidic acid synthesis, chloroplast: 2, 1
- phosphatidic acid synthesis, chloroplast: 2, 0
- sulfolipid synthesis, eukaryotic pathway: 2, 3
- MetaCyc:trans, trans-farnesyl diphosphate biosynthesis: 2, 7
- MetaCyc:alpha-carotene biosynthesis: 2, 1
- MetaCyc:4-aminobenzoate biosynthesis I: 2, 5
- MetaCyc:tetrahydrofolate biosynthesis II: 2, 5
- MetaCyc:L-tyrosine degradation I: 2, 6
- MetaCyc:pyrimidine salvage pathway: 2, 3
- MetaCyc:myo-inositol biosynthesis: 2, 2
- MetaCyc:hydroxymethylpyrimidine salvage: 2, 1
- MetaCyc:4-amino-2-methyl-5-diphosphomethylpyrimidine biosynthesis I: 2, 1
- MetaCyc:trans-lycopene biosynthesis II (oxygenic phototrophs and green sulfur bacteria): 2, 2
- MetaCyc:L-arginine degradation I (arginase pathway): 2, 1
- Salicylic acid biosynthesis: 2, 2
- MetaCyc:trehalose biosynthesis I: 2, 0
- MetaCyc:putrescine biosynthesis I: 2, 3
- MetaCyc:homocysteine and cysteine interconversion: 2, 0
- MetaCyc:1D-myo-inositol hexakisphosphate biosynthesis III (Spirodela polyrrhiza): 2, 0
- MetaCyc:pyrimidine deoxyribonucleosides salvage: 2, 0
- Ascorbate and aldarate metabolism: 2, 1
- MetaCyc:phytochromobilin biosynthesis: 2, 1
- Monoterpenoid biosynthesis: 2, 1
- MetaCyc:ent-kaurene biosynthesis I: 2, 2
- MetaCyc:D-serine degradation: 2, 0
- MetaCyc:L-methionine degradation I (to L-homocysteine): 2, 0
- MetaCyc:UTP and CTP dephosphorylation I: 2, 0
- MetaCyc:adenosine nucleotides degradation I: 2, 0
- MetaCyc:pseudouridine degradation: 2, 0
- MetaCyc:4-aminobutanoate degradation I: 2, 0
- MetaCyc:cyanide detoxification I: 2, 0
- MetaCyc:L-glutamate biosynthesis V: 1, 3
- MetaCyc:L-glutamate biosynthesis IV: 1, 1
- MetaCyc:glycine degradation: 1, 1
- MetaCyc:L-glutamine degradation I: 1, 4
- MetaCyc:malate-oxaloacetate shuttle I: 1, 1
- MetaCyc:L-aspartate biosynthesis: 1, 2
- MetaCyc:L-aspartate degradation I: 1, 2
- MetaCyc:L-phenylalanine degradation III: 1, 2
- MetaCyc:glycerol-3-phosphate shuttle: 1, 0
- MetaCyc:L-cysteine biosynthesis I: 1, 1
- MetaCyc:L-leucine degradation I: 1, 1
- MetaCyc:mevalonate pathway I (eukaryotes and bacteria): 1, 2
- MetaCyc:adenosine deoxyribonucleotides de novo biosynthesis I: 1, 1
- MetaCyc:photosynthesis light reactions I (plastocyanin): 1, 2
- MetaCyc:L-valine degradation I: 1, 1
- MetaCyc:L-phenylalanine biosynthesis III (cytosolic, plants): 1, 4
- Fatty acid metabolism: 1, 1
- MetaCyc:L-isoleucine degradation I: 1, 1
- MetaCyc:UDP-N-acetyl-D-glucosamine biosynthesis II: 1, 1
- MetaCyc:sucrose degradation III (sucrose invertase): 1, 1
- MetaCyc:gallate biosynthesis: 1, 1
- MetaCyc:L-proline biosynthesis I (from L-glutamate): 1, 0
- MetaCyc:L-proline degradation I: 1, 0
- MetaCyc:abscisic acid biosynthesis: 1, 1
- MetaCyc:ascorbate glutathione cycle: 1, 2
- MetaCyc:CO2 fixation into oxaloacetate (anaplerotic): 1, 1
- MetaCyc:cyanate degradation: 1, 1
- MetaCyc:UMP biosynthesis I: 1, 2
- UMP synthesis: 1, 2
- MetaCyc:L-glutamine biosynthesis I: 1, 1
- glutamine synthesis: 1, 1
- THF recycling: 1, 0
- MetaCyc:NADP biosynthesis: 1, 1
- NADP synthesis: 1, 1
- MetaCyc:nitrate reduction II (assimilatory): 1, 1
- nitrate assimilation: 1, 1
- PRPP synthesis: 1, 4
- ADN salvage: 1, 1
- MetaCyc:UDP-alpha-D-galactose biosynthesis: 1, 1
- UDP-galactose synthesis: 1, 1
- CDP-diacylglycerol synthesis, chloroplast: 1, 2
- phosphatidylglycerophosphate synthesis, chloroplast: 1, 1
- MetaCyc:sulfoquinovosyl diacylglycerol biosynthesis: 1, 1
- lipid remodeling, heat shock stress: 1, 0
- MetaCyc:alpha-linolenate metabolites biosynthesis: 1, 3
- MetaCyc:traumatin and (Z)-3-hexen-1-yl acetate biosynthesis: 1, 3
- MetaCyc:geranyl diphosphate biosynthesis: 1, 0
- MetaCyc:polyisoprenoid biosynthesis: 1, 7
- MetaCyc:geranylgeranyl diphosphate biosynthesis: 1, 9
- MetaCyc:plaunotol biosynthesis: 1, 9
- MetaCyc:lutein biosynthesis: 1, 0
- MetaCyc:L-asparagine biosynthesis I: 1, 0
- MetaCyc:adenine and adenosine salvage II: 1, 1
- MetaCyc:S-methyl-5-thio-alpha-D-ribose 1-phosphate degradation I: 1, 1
- MetaCyc:ethanol degradation II: 1, 1
- MetaCyc:3-(4-hydroxyphenyl)pyruvate biosynthesis: 1, 5
- MetaCyc:gamma-glutamyl cycle: 1, 2
- MetaCyc:glutathione degradation: 1, 2
- MetaCyc:guanosine deoxyribonucleotides de novo biosynthesis I: 1, 3
- MetaCyc:methylglyoxal degradation I: 1, 1
- MetaCyc:methylglyoxal degradation VIII: 1, 1
- MetaCyc:glycine betaine biosynthesis III (plants): 1, 1
- MetaCyc:selenate reduction: 1, 4
- Carotenoid biosynthesis: 1, 1
- MetaCyc:nonaprenyl diphosphate biosynthesis I: 1, 0
- MetaCyc:nonaprenyl diphosphate biosynthesis II: 1, 2
- MetaCyc:putrescine biosynthesis III: 1, 1
- MetaCyc:salicylate biosynthesis I: 1, 2
- MetaCyc:salicylate biosynthesis II: 1, 2
- MetaCyc:pyrimidine nucleobases salvage I: 1, 1
- MetaCyc:putrescine biosynthesis II: 1, 2
- MetaCyc:acetyl-CoA biosynthesis from citrate: 1, 0
- MetaCyc:sulfite oxidation IV (sulfite oxidase): 1, 0
- Benzoate degradation: 1, 0
- Degradation of aromatic compounds: 1, 0
- Dioxin degradation: 1, 0
- Xylene degradation: 1, 0
- MetaCyc:L-alanine degradation II (to D-lactate): 1, 1
- MetaCyc:L-glutamate degradation I: 1, 1
- Tryptophan metabolism: 1, 2
- MetaCyc:monoterpene biosynthesis: 1, 0
- MetaCyc:NADH repair (eukaryotes): 1, 1
- MetaCyc:NADPH repair (eukaryotes): 1, 1
- MetaCyc:S-adenosyl-L-methionine biosynthesis: 1, 0
- MetaCyc:ethene biosynthesis I (plants): 1, 0
- MetaCyc:adenine and adenosine salvage VI: 1, 0
- MetaCyc:L-ornithine biosynthesis II: 1, 0
- MetaCyc:guanosine nucleotides degradation I: 1, 0
- MetaCyc:guanosine nucleotides degradation II: 1, 0
- MetaCyc:hexaprenyl diphosphate biosynthesis: 1, 0
- MetaCyc:heptaprenyl diphosphate biosynthesis: 1, 0
- MetaCyc:plastoquinol-9 biosynthesis I: 1, 1
- MetaCyc:octaprenyl diphosphate biosynthesis: 1, 0
- MetaCyc:pyrimidine deoxyribonucleotides dephosphorylation: 1, 0
- MetaCyc:pyrimidine ribonucleosides salvage II: 1, 0
- MetaCyc:urea degradation II: 1, 0
- MetaCyc:GDP-L-fucose biosynthesis I (from GDP-D-mannose): 1, 1
- MetaCyc:L-asparagine degradation I: 1, 0
- MetaCyc:guanine and guanosine salvage III: 1, 0
- MetaCyc:4-aminobutanoate degradation IV: 1, 0
- Tyrosine metabolism: 1, 0
- MetaCyc:cyanide degradation: 1, 0
- MetaCyc:D-mannose degradation I: 1, 0
- MetaCyc:mannitol biosynthesis: 1, 0
- MetaCyc:mannitol degradation II: 1, 0
- MetaCyc:glycerol degradation I: 1, 0
- MetaCyc:L-serine biosynthesis II: 1, 0
- MetaCyc:glycine biosynthesis: 1, 0
- Propanoate metabolism: 1, 0

Biomass reaction BiomassRxn (biomass): 5 H2O, water + 10 Adenosine 5-triphosphate + Nicotinamide adenine dinucleotide + 6 Nicotinamide adenine dinucleotide phosphate - reduced + 2.5 O2, oxygen + Glucose + 5 H+, proton + Pigments + Proteins + Lipid + Starch, X+5 glucose units + Secondary metabolites and precursors prod. in chloroplast + Nucleotides lump metabolite => 5 Nicotinamide adenine dinucleotide phosphate + 10 Adenosine 5-diphosphate + 10 Orthophosphate

Biomass reaction PigmentPool (biomass): 0.1305 beta-Carotene + [PR010401] Chlorophyll_a + 0.3212 [PR010401] Chlorophyll_b + 0.0112 Zeaxanthin + 0.0112 Antheraxanthin + 0.1497 Lutein + 0.0596 neoxanthin + 0.0112 Violaxanthin + 0.1 epsilon-Carotene + 0.1 7,8-Dihydro-beta-carotene + 0.1 (3Z)-Phytochromobilin => Pigments